One subsystem of blankName (saracardoso/Metabolic_Models), a genome-scale metabolic model of Homo sapiens: 21 reactions and 29 genes.

- ATP + galactose -> ADP + alpha-D-galactose-1-phosphate + H+ in the cytosol. MAR04130 (EC 2.7.1.6), encoded by GALK1 or GALK2.
- glucose-1-phosphate + UDP-galactose <-> alpha-D-galactose-1-phosphate + UDP-glucose in the cytosol. MAR04131 (EC 2.7.7.12), encoded by GALT.
- alpha-D-galactose-1-phosphate + H+ + UTP -> PPi + UDP-galactose in the cytosol. MAR08767 (EC 2.7.7.12), encoded by GALT.
- UDP-galactose -> UDP-glucose in the cytosol. MAR04128 (EC 5.1.3.2), encoded by GALE. PMID 191453, 845161. Closed in the default model.
- galactose-1-phosphate + UDP-glucose -> glucose-1-phosphate + UDP-galactose in the cytosol. MAR04132 (EC 2.7.7.12), encoded by GALT. PMID 10993714.
- glucose-1-phosphate + H+ + UTP -> PPi + UDP-glucose in the cytosol. MAR03944 (EC 2.7.7.9), encoded by UGP2. PMID 223665, 4433565, 4436332, 6318818, 6320876, 8612650.
- H2O + sucrose -> fructose + glucose in the extracellular. MAR04303 (EC 3.2.1.10, 3.2.1.20, 3.2.1.48), encoded by SI or GAA or GANC or MGAM. PMID 12055199.
- 3-keto-beta-D-galactose + glucose -> 3-ketolactose + H2O in the extracellular. MAR04832 (EC 3.2.1.23), encoded by LCT and GLB1L and GLB1 and TMPPE. PMID 3109378. Closed in the default model.
- lactose + NAD+ <-> 3-ketolactose + H+ + NADH in the extracellular. MAR04831 (EC 1.1.99.13), no gene assigned.
- ATP + galactose -> ADP + galactose-1-phosphate + H+ in the cytosol. MAR04414 (EC 2.7.1.6), encoded by GALK1 or GALK2 or FAM227B. PMID 8908517.
- H2O + lactose -> galactose + glucose in the extracellular. MAR04415 (EC 3.2.1.23, 3.2.1.108), encoded by LCT and GLB1L and GLB1 and TMPPE. PMID 6786877. Closed in the default model.
- galactosylglycerol + H2O -> galactose + glycerol in the extracellular. MAR04416 (EC 3.2.1.22, 3.2.1.23), encoded by GLA or GLB1 or RPL36A. PMID 3569296. Closed in the default model.
- glucose + UDP-galactose -> H+ + lactose + UDP in the Golgi apparatus. MAR07674 (EC 2.4.1.22), encoded by B4GALT1 or B4GALT2 or LALBA. Closed in the default model.
- ATP + D-tagatose -> ADP + D-tagatose-6-phosphate + H+ in the cytosol. MAR08761 (EC 2.7.1.3), encoded by KHK. Closed in the default model.
- D-tagatose-6-phosphate + ITP -> H+ + IDP + tagatose-1,6-bisphosphate in the cytosol. MAR04775 (EC 2.7.1.11), encoded by PFKP or PFKL or PFKM. PMID 131802, 1810251. Closed in the default model.
- CDP + H+ + tagatose-1,6-bisphosphate -> CTP + D-tagatose-6-phosphate in the cytosol. MAR04774 (EC 2.7.1.11), encoded by PFKP or PFKL or PFKM. PMID 131802, 1810251, 193556, 2987258, 6091737. Closed in the default model.
- D-tagatose-6-phosphate -> DHAP + glyceraldehyde in the cytosol. MAR08762 (EC 4.1.2.13), encoded by ALDOC or ALDOB or ALDOA or LOC112694756. Closed in the default model.
- H2O + lactose -> galactose + glucose in the lysosome. MAR08764 (EC 3.2.1.108), encoded by LCT. Closed in the default model.
- galactose + H+ + NADPH <-> galactitol + NADP+ in the cytosol. MAR08766 (EC 1.1.1.21), encoded by AKR1B1 or AKR1B10.
- ATP + D-tagatose -> ADP + H+ + D-Tagatose 1-Phosphate in the cytosol. Ketohexokinase (D-Tagatose) (EC 2.7.1.3), encoded by KHK. PMID 2996495, 6284103, 6298387. Closed in the default model.
- D-Tagatose 1-Phosphate -> DHAP + glyceraldehyde in the cytosol. D-Tagatose 1-Phosphate D-Glyceraldehyde-3-Phosphate-Lyase (EC 4.1.2.13), encoded by ALDOB. PMID 2996495, 6284103, 6298387. Closed in the default model.

Genes: UGP2, GALE, GALK1, GALK2, GALT, SI, GAA, GANC, MGAM, FAM227B, LCT, GLB1L, GLB1, TMPPE, GLA, RPL36A, PFKP, PFKL, PFKM, B4GALT1, B4GALT2, LALBA, KHK, ALDOC, ALDOB, ALDOA, LOC112694756, AKR1B1, AKR1B10

Subsystem: Galactose metabolism